One subsystem of AGORA2 Escherichia coli KTE47, a genome-scale metabolic model of Escherichia coli KTE47, version 2.01: 23 reactions and 20 genes.

- 2 ATP + L-glutamine + H2O + Bicarbonate -> 2 ADP + Carbamoyl phosphate + L-glutamate + 2 H+ + phosphate in the cytosol. Carbamoyl-Phosphate Synthase (Glutamine-Hydrolysing) (EC 6.3.5.5), encoded by 1182654.3.456_4.peg or 1182654.3.457_1.peg.
- L-aspartate + Carbamoyl phosphate -> N-Carbamoyl-L-aspartate + H+ + phosphate in the cytosol. aspartate carbamoyltransferase (EC 2.1.3.2), encoded by 1182654.3.250_5.peg.
- (S)-dihydroorotate + H2O <-> N-Carbamoyl-L-aspartate + H+ in the cytosol. Dihydroorotase (EC 3.5.2.3), encoded by 1182654.3.1530_6.peg.
- ATP + L-glutamine + H2O + UTP -> ADP + CTP + L-glutamate + 2 H+ + phosphate in the cytosol. CTP Synthase (Glutamine) (EC 6.3.4.2), encoded by 1182654.3.3310_19.peg.
- (S)-dihydroorotate + Ubiquinone-8 -> Orotate + Ubiquinol-8 in the cytosol. dihydoorotic acid dehydrogenase (quinone8) (EC 1.3.5.2), encoded by 1182654.3.1358_7.peg.
- Orotate + 5-Phospho-alpha-D-ribose 1-diphosphate -> Orotidine 5-phosphate + Diphosphate in the cytosol. Orotidine-5-phosphate pyrophosphate phosphoribosyltransferase (EC 2.4.2.10), encoded by 1182654.3.4252_13.peg.
- H+ + Orotidine 5-phosphate -> CO2 + UMP in the cytosol. Orotidine-5-Phosphate Decarboxylase (EC 4.1.1.23), encoded by 1182654.3.1799_14.peg.
- (S)-dihydroorotate + Menaquinone 8 -> Menaquinol 8 + Orotate in the cytosol. dihydroorotic acid (menaquinone-8) (EC 1.3.5.2), encoded by 1182654.3.1358_7.peg.
- ATP + Uridine -> ADP + H+ + UMP in the cytosol. Uridine Kinase (ATP:Uridine) (EC 2.7.1.213, 2.7.1.48), encoded by A1S3_RS10335 or WP_001295424.1 or (WP_000808354.1 or A1S3_RS06940).
- Cytidine + dCTP -> CMP + dCDP + H+ in the cytosol. cytidine kinase (dCTP:Cytidine) (EC 2.7.1.48), encoded by A1S3_RS10335 or (A1S3_RS06940 or WP_000808354.1).
- Cytidine + dUTP -> CMP + dUDP + H+ in the cytosol. cytidine kinase (dUTP:Cytidine) (EC 2.7.1.48), encoded by A1S3_RS10335 or (WP_000808354.1 or A1S3_RS06940).
- Cytidine + dATP -> CMP + dADP + H+ in the cytosol. cytidine kinase (dATP:Cytidine) (EC 2.7.1.48), encoded by A1S3_RS10335 or (WP_000808354.1 or A1S3_RS06940).
- Cytidine + dGTP -> CMP + dGDP + H+ in the cytosol. cytidine kinase (dGTP:Cytidine) (EC 2.7.1.48), encoded by A1S3_RS10335 or (A1S3_RS06940 or WP_000808354.1).
- Cytidine + dTTP -> CMP + dTDP + H+ in the cytosol. cytidine kinase (dTTP:Cytidine) (EC 2.7.1.48), encoded by A1S3_RS10335 or (A1S3_RS06940 or WP_000808354.1).
- GTP + Uridine -> GDP + H+ + UMP in the cytosol. uridine kinase (GTP:Uridine) (EC 2.7.1.48), encoded by A1S3_RS10335 or WP_001295424.1 or (A1S3_RS06940 or WP_000808354.1).
- ITP(3-) + Uridine -> H+ + IDP(3-) + UMP in the cytosol. uridine kinase (ITP:Uridine) (EC 2.7.1.48), encoded by A1S3_RS10335 or WP_001295424.1 or (WP_000808354.1 or A1S3_RS06940).
- Uridine + UTP -> H+ + UDP + UMP in the cytosol. uridine kinase (UTP:Uridine) (EC 2.7.1.48), encoded by A1S3_RS10335 or (A1S3_RS06940 or WP_000808354.1).
- dCTP + Uridine -> dCDP + H+ + UMP in the cytosol. uridine kinase (dCTP:Uridine) (EC 2.7.1.48), encoded by A1S3_RS10335 or (WP_000808354.1 or A1S3_RS06940).
- dUTP + Uridine -> dUDP + H+ + UMP in the cytosol. uridine kinase (dUTP:Uridine) (EC 2.7.1.48), encoded by A1S3_RS10335 or (A1S3_RS06940 or WP_000808354.1).
- dATP + Uridine -> dADP + H+ + UMP in the cytosol. uridine kinase (dATP:Uridine) (EC 2.7.1.48), encoded by A1S3_RS10335 or (A1S3_RS06940 or WP_000808354.1).
- dGTP + Uridine -> dGDP + H+ + UMP in the cytosol. uridine kinase (dGTP:Uridine) (EC 2.7.1.48), encoded by A1S3_RS10335 or (WP_000808354.1 or A1S3_RS06940).
- dTTP + Uridine -> dTDP + H+ + UMP in the cytosol. uridine kinase (dTTP:Uridine) (EC 2.7.1.48), encoded by A1S3_RS10335 or (WP_000808354.1 or A1S3_RS06940).
- alpha-D-Ribose 5-phosphate + uracil <-> H2O + Pseudouridine 5-phosphate in the cytosol. yUMP synthetase (EC 4.2.1.70), encoded by (A1S3_RS04975 and A1S3_RS09145) or (A1S3_RS09785 and A1S3_RS15300 and A1S3_RS20785 and A1S3_RS07935 and A1S3_RS15055 and A1S3_RS14190).

Genes: 1182654.3.250_5.peg, 1182654.3.456_4.peg, 1182654.3.457_1.peg, 1182654.3.3310_19.peg, 1182654.3.1358_7.peg, 1182654.3.1530_6.peg, 1182654.3.1799_14.peg, 1182654.3.4252_13.peg, A1S3_RS10335, WP_001295424.1, WP_000808354.1, A1S3_RS06940, A1S3_RS04975, A1S3_RS09145, A1S3_RS09785, A1S3_RS15300, A1S3_RS20785, A1S3_RS07935, A1S3_RS15055, A1S3_RS14190

Subsystem: Pyrimidine synthesis